Fatty acid elongation in Holdemania filiformis
Subsystem of 61171.3 (emmamglass/ProbioticsAndWomensHealth), a genome-scale metabolic model of Holdemania filiformis. It holds 8 reactions and 2 genes.
The model file names no subsystems; reactions are grouped by the subsystem or pathway that their identifiers have in BiGG, VMH, KEGG or MetaCyc, so a group may be only a fragment of its pathway.
The model names genes by KEGG entries, such as dex:HWD60_13890. These are probably homologs, not this organism's own genes.

1. Enoyl-Coa Hydratase (C8:0) (rxn34729_c), EC 4.2.1.17, 4.2.1.74
   (S)-Hydroxyoctanoyl-CoA ⇌ H2O + (2E)-Octenoyl-CoA  (cytosol)
   Genes: dex:HWD60_13890

2. Enoyl-Coa Hydratase (C6:0) (rxn34728_c), EC 4.2.1.-, 4.2.1.17, 4.2.1.74
   (S)-Hydroxyhexanoyl-CoA ⇌ H2O + (2E)-Hexenoyl-CoA  (cytosol)
   Genes: dex:HWD60_13890

3. Enoyl-Coa Hydratase (C14:0) (rxn34732_c), EC 4.2.1.17, 4.2.1.74
   (S)-3-Hydroxytetradecanoyl-CoA ⇌ H2O + (2E)-Tetradecenoyl-CoA  (cytosol)
   Genes: dex:HWD60_13890

4. Enoyl-Coa Hydratase (C12:0) (rxn34731_c), EC 4.2.1.17, 4.2.1.74
   (S)-3-Hydroxydodecanoyl-CoA ⇌ H2O + (2E)-Dodecenoyl-CoA  (cytosol)
   Genes: dex:HWD60_13890

5. Enoyl-Coa Hydratase (C10:0) (rxn34730_c), EC 4.2.1.17, 4.2.1.74
   (S)-Hydroxydecanoyl-CoA ⇌ H2O + (2E)-Decenoyl-CoA  (cytosol)
   Genes: dex:HWD60_13890

6. (3S)-3-Hydroxyacyl-CoA hydro-lyase (rxn06216_c), EC 4.2.1.-, 4.2.1.134, 4.2.1.17
   (S)-3-Hydroxyacyl-CoA ⇌ trans-2-Enoyl-CoA + H2O  (cytosol)
   Genes: dex:HWD60_13890

7. Enoyl-Coa Hydratase (C16:0) (rxn34733_c), EC 4.2.1.17, 4.2.1.74
   (S)-3-Hydroxyhexadecanoyl-CoA ⇌ H2O + (2E)-Hexadecenoyl-CoA  (cytosol)
   Genes: dex:HWD60_13890

8. Palmitoyl-Coa Deacylase (rxn20503_c), EC 3.1.2.2, 3.1.2.22
   H2O + Palmitoyl-CoA → CoA + H+ + Palmitate  (cytosol)
   Genes: oac:Oscil6304_2325

Genes: dex:HWD60_13890, oac:Oscil6304_2325